Phenylobacterium-zucineum (paromita98/RECONSTRUCTION-OF-GENOME-SCALE-METABOLIC-MODEL): heme b biosynthesis I (aerobic)
Organism: Phenylobacterium zucineum
7 reactions and 2 genes.

1. Uroporphyrinogen-III carboxy-lyase (rxn02288_c0), EC 4.1.1.37
   4 H+ + UroporphyrinogenIII => 4 CO2 + CoproporphyrinogenIII  (cytosol)
   Genes: NC_011144_1_3995726_3994731

2. Coproporphyrinogen:oxygen oxidoreductase(decarboxylating) (rxn02303_c0), EC 1.3.3.3
   2 H+ + O2 + CoproporphyrinogenIII => 2 CO2 + 2 H2O + ProtoporphyrinogenIX  (cytosol)
   Genes: NC_011144_1_3286702_3287532

3. Protoporphyrinogen-IX:oxygen oxidoreductase (rxn02304_c0), EC 1.3.3.4
   3 O2 + 2 ProtoporphyrinogenIX => 6 H2O + 2 Protoporphyrin  (cytosol)

4. protoporphyrinogen oxidase (aerobic) (rxn09179_c0), EC 1.3.3.4
   1.5 O2 + ProtoporphyrinogenIX => 3 H2O + Protoporphyrin  (cytosol)

5. protoporphyrinogen oxidase (anaerobic) (rxn09180_c0), EC 1.3.3.4
   3 Fumarate + ProtoporphyrinogenIX => 3 Succinate + Protoporphyrin  (cytosol)

6. coproporphyrinogen oxidase (rxn12220_c0), EC 1.3.3.3
   2 H+ + 2 O2 + CoproporphyrinogenIII => 2 CO2 + 2 H2O2 + ProtoporphyrinogenIX  (cytosol)
   Genes: NC_011144_1_3286702_3287532

7. Uroporphyrinogen I carboxy-lyase (rxn03384_c0), EC 4.1.1.37
   4 H+ + UroporphyrinogenI => 4 CO2 + CoproporphyrinogenI  (cytosol)
   Genes: NC_011144_1_3995726_3994731

Genes: NC_011144_1_3995726_3994731, NC_011144_1_3286702_3287532